TCA cycle in an organism or community that the file does not name
Subsystem of SRR9205864.asm1 (Gibbons-Lab/2021_microbiome_course_data), a genome-scale metabolic model of an organism or community that the file does not name. It holds 5 reactions and 11 genes.
The model file names no subsystems; reactions are grouped by the subsystem or pathway that their identifiers have in BiGG, VMH, KEGG or MetaCyc, so a group may be only a fragment of its pathway.

1. FRD5, EC 1.3.99.1
   Fumarate + Menaquinol 6 → Menaquinone 6 + Succinate  (cytosol)
   Genes: k141_3691_202
   MetaNetX MNXR99640

2. 2-oxoglutarate synthase (rev), EC 1.2.7.3
   2-Oxoglutarate + CoA + Oxidized ferredoxin → H+ + CO2 + Reduced ferredoxin + Succinyl-CoA  (cytosol)
   Genes: k141_3691_347 and k141_3691_348
   MetaNetX MNXR102196

3. Pyruvate carboxylase, EC 6.4.1.1
   ATP + Bicarbonate + Pyruvate → ADP + H+ + Oxaloacetate + Phosphate  (cytosol)
   Genes: k141_1198_89 or k141_2337_3 or k141_2416_1 or k141_2617_82 or k141_2757_42 or (k141_2337_3 and k141_2757_42)
   Rhea 20844, 20845; KEGG R00344; MetaNetX MNXR102391

4. Pyruvate dehydrogenase (dihydrolipoamide dehydrogenase) reversible, EC 1.8.1.4
   Dihydrolipoamide + NAD+ → H+ + Lipoamide + NADH  (cytosol)
   Genes: k141_2922_287 or k141_3145_170 or k141_3691_206
   Rhea 33059, 33060; KEGG R01698; MetaNetX MNXR100066

5. Oxoglutarate dehydrogenase (lipoamide), EC 1.2.4.2
   2-Oxoglutarate + H+ + Lipoamide ⇌ CO2 + S Succinyldihydrolipoamide  (cytosol)
   MetaNetX MNXR95657